Cardiolipin Biosynthesis CL(i-15:0/i-20:0/21:0/21:0) (SMP0480221, PW502287)

Organism: Homo sapiens
Category: Metabolite Pathway / Metabolic

Summary:
Cardiolipin (CL) is an important component of the inner mitochondrial membrane where it constitutes about 20% of the total lipid composition. It is essential for the optimal function of numerous enzymes that are involved in mitochondrial energy metabolism (Wikipedia). Cardiolipin biosynthesis occurs mainly in the mitochondria, but there also exists an alternative synthesis route for CDP-diacylglycerol that takes place in the endoplasmic reticulum. This second route may supplement this pathway. All membrane-localized enzymes are coloured dark green in the image. First, dihydroxyacetone phosphate (or glycerone phosphate) from glycolysis is used by the cytosolic enzyme glycerol-3-phosphate dehydrogenase [NAD(+)] to synthesize sn-glycerol 3-phosphate. Second, the mitochondrial outer membrane enzyme glycerol-3-phosphate acyltransferase esterifies an acyl-group to the sn-1 position of sn-glycerol 3-phosphate to form 1-acyl-sn-glycerol 3-phosphate (lysophosphatidic acid or LPA). Third, the enzyme 1-acyl-sn-glycerol-3-phosphate acyltransferase converts LPA into phosphatidic acid (PA or 1,2-diacyl-sn-glycerol 3-phosphate) by esterifying an acyl-group to the sn-2 position of the glycerol backbone. PA is then transferred to the inner mitochondrial membrane to continue cardiolipin synthesis. Fourth, magnesium-dependent phosphatidate cytidylyltransferase catalyzes the conversion of PA into CDP-diacylglycerol. Fifth, CDP-diacylglycerol--glycerol-3-phosphate 3-phosphatidyltransferase synthesizes phosphatidylglycerophosphate (PGP). Sixth, phosphatidylglycerophosphatase and protein-tyrosine phosphatase dephosphorylates PGP to form phosphatidylglycerol (PG). Last, cardiolipin synthase catalyzes the synthesis of cardiolipin by transferring a phosphatidyl group from a second CDP-diacylglycerol to PG. It requires a divalent metal cation cofactor.

Reactions among these elements:
1. Dihydroxyacetone phosphate + NADH => Glycerol 3-phosphate + NAD; catalyst: Glycerol-3-phosphate dehydrogenase [NAD(+)], cytoplasmic (GPD1)
2. Isopentadecanoyl-CoA + Glycerol 3-phosphate => Coenzyme A + LysoPA(i-15:0/0:0); catalyst: Glycerol-3-phosphate acyltransferase

Proteins:
Glycerol-3-phosphate dehydrogenase [NAD(+)], cytoplasmic (GPD1, P21695); 1-Acyl-sn-glycerol-3-phosphate acyltransferase epsilon (AGPAT5, Q9NUQ2); Phosphatidate cytidylyltransferase 2 (CDS2, O95674); CDP-diacylglycerol--glycerol-3-phosphate 3-phosphatidyltransferase, mitochondrial (PGS1, Q32NB8); Phosphatidylglycerophosphatase and protein-tyrosine phosphatase 1 (PTPMT1, Q8WUK0); Cardiolipin synthase (CRLS1, Q9UJA2); Glycerol-3-phosphate acyltransferase

Genes in the diagram:
GPAM

Metabolites:
CDP-DG(i-15:0/i-20:0); Coenzyme A; Cytidine monophosphate; Cytidine triphosphate; Dihydroxyacetone phosphate; Glycerol 3-phosphate; Hydrogen Ion; Isoeicosanoyl-CoA; Isopentadecanoyl-CoA; LysoPA(i-15:0/0:0); NAD; NADH; PG(16:0/16:0); Phosphate; Pyrophosphate; Water

References:
PMID 16678169, PMID 21173190, PMID 22409430, PMID 24549054, PMID 7772607, PMID 14702039, PMID 17974005